Glycine, serine, alanine, and threonine metabolism in Salmonella enterica subsp enterica serovar Enteritidis str CDC 2010K 1747
Subsystem of AGORA2 Salmonella enterica subsp enterica serovar Enteritidis str CDC 2010K 1747, a genome-scale metabolic model of Salmonella enterica subsp enterica serovar Enteritidis str CDC 2010K 1747, version 2.01. It holds 18 reactions and 24 genes.

1. aspartate kinase, irreversible (ASPKi)
   L-aspartate + ATP => 4-Phospho-L-aspartate + ADP  (cytosol)
   Genes: 885387.3.267.peg or 885387.3.3716.peg or 885387.3.404.peg

2. aspartate-semialdehyde dehydrogenase (ASAD), EC 1.2.1.11
   L-Aspartate 4-semialdehyde + NADP+ + phosphate <=> 4-Phospho-L-aspartate + H+ + NADPH  (cytosol)
   Genes: 885387.3.3428_2.peg

3. Choline sulfate sulfohydrolase (CHOLSH), EC 3.1.6.6
   Choline sulfate + H2O => Choline + H+ + sulfate  (cytosol)
   Genes: SEEE1747_RS27840

4. homoserine dehydrogenase (NADH) (HSDx), EC 1.1.1.3
   L-homoserine + NAD+ <=> L-Aspartate 4-semialdehyde + H+ + NADH  (cytosol)
   Genes: 885387.3.267_1.peg or 885387.3.404_1.peg

5. homoserine dehydrogenase (NADPH) (HSDy), EC 1.1.1.3
   L-homoserine + NADP+ <=> L-Aspartate 4-semialdehyde + H+ + NADPH  (cytosol)
   Genes: 885387.3.267.peg or 885387.3.404.peg

6. homoserine kinase (HSK), EC 2.7.1.39
   ATP + L-homoserine => ADP + H+ + O-phosphonato-L-homoserine(2-)  (cytosol)
   Genes: 885387.3.268_6.peg

7. Threonine Synthase (THRS), EC 4.2.3.1
   H2O + O-phosphonato-L-homoserine(2-) => phosphate + L-threonine  (cytosol)
   Genes: 885387.3.269.peg

8. Threonine aldolase (THRAi)
   L-threonine => Acetaldehyde + Glycine  (cytosol)
   Genes: 885387.3.1957.peg

9. glycine-cleavage complex (GCCa), EC 1.4.4.2
   Glycine + H+ + Lipoylprotein => S-Aminomethyldihydrolipoylprotein + CO2  (cytosol)
   Genes: SEEE1747_RS44865

10. glycine cleavage complex (GCCb), EC 2.1.2.10
   S-Aminomethyldihydrolipoylprotein + 5,6,7,8-Tetrahydrofolate => Dihydrolipolprotein + 5,10-Methylenetetrahydrofolate + Ammonium  (cytosol)
   Genes: SEEE1747_RS44870 and SEEE1747_RS44875

11. glycine-cleavage complex (GCCc), EC 1.8.1.4
   Dihydrolipolprotein + NAD+ => H+ + Lipoylprotein + NADH  (cytosol)
   Genes: (SEEE1747_RS44870 and SEEE1747_RS44865) or (SEEE1747_RS44870 and unknown genes

12. Glycine Hydroxymethyltransferase, Reversible (GHMT2r), EC 2.1.2.1
   L-serine + 5,6,7,8-Tetrahydrofolate <=> Glycine + H2O + 5,10-Methylenetetrahydrofolate  (cytosol)
   Genes: 885387.3.399.peg or 885387.3.4142.peg

13. glycine C-acetyltransferase irreversible (GLYATi)
   Acetyl-CoA + Glycine => L-2-amino-3-oxobutanoic acid + CoA  (cytosol)
   Genes: 885387.3.1614_4.peg

14. L-threonine dehydrogenase (THRD), EC 1.1.1.103
   NAD+ + L-threonine => L-2-amino-3-oxobutanoic acid + H+ + NADH  (cytosol)
   Genes: 885387.3.1615.peg

15. L-Threonine Deaminase (THRD_L), EC 4.3.1.19
   L-threonine => 2-Oxobutanoate + Ammonium  (cytosol)
   Genes: 885387.3.4654_2.peg or 885387.3.595_3.peg

16. Phosphoserine Transaminase (PSERT), EC 2.6.1.52
   3-phosphonatooxypyruvate(3-) + L-glutamate => 2-Oxoglutarate + O-Phospho-L-serine  (cytosol)
   Genes: 885387.3.1996_2.peg

17. Phosphoserine Phosphatase (L-Serine) (PSP_L), EC 3.1.3.3
   H2O + O-Phospho-L-serine => phosphate + L-serine  (cytosol)
   Genes: 885387.3.1053_4.peg or 885387.3.244_4.peg or 885387.3.245_4.peg

18. d_Serine deaminase (SERD_D), EC 4.3.1.18
   D-serine => Ammonium + Pyruvate  (cytosol)
   Genes: SEEE1747_RS31285

Genes: 885387.3.3428_2.peg, 885387.3.267.peg, 885387.3.3716.peg, 885387.3.404.peg, SEEE1747_RS27840, SEEE1747_RS44865, SEEE1747_RS44870, SEEE1747_RS44875, 885387.3.399.peg, 885387.3.4142.peg, 885387.3.1614_4.peg, 885387.3.267_1.peg, 885387.3.404_1.peg, 885387.3.268_6.peg, 885387.3.1996_2.peg, 885387.3.1053_4.peg, 885387.3.244_4.peg, 885387.3.245_4.peg, SEEE1747_RS31285, 885387.3.1957.peg, 885387.3.1615.peg, 885387.3.4654_2.peg, 885387.3.595_3.peg, 885387.3.269.peg